A KEGG organism pathway
Organism: Streptococcus pyogenes MGAS9429 (serotype M12) (Prokaryotes > Bacteria > Bacilli > Streptococcus)
The steps and any description are KEGG's general ones. This genome's genes are matched to them by orthology.

Reaction sequence 1 (genes listed for only part of it)
1) Ammonia => L-Glutamine. ATP + L-Glutamate + Ammonia <=> ADP + Orthophosphate + L-Glutamine (R00253, EC 6.3.1.2). Catalysed by glutamine synthetase: glnA (MGAS9429_Spy1601).
2) L-Glutamine => Carbamoyl phosphate. 2 ATP + L-Glutamine + HCO3- + H2O <=> 2 ADP + Orthophosphate + L-Glutamate + Carbamoyl phosphate (R00575, EC 6.3.5.5). Catalysed by carbamoyl-phosphate synthase large subunit: carB (MGAS9429_Spy0699); carbamoyl-phosphate synthase small subunit: carA (MGAS9429_Spy0697).
3) Carbamoyl phosphate => L-Citrulline. Carbamoyl phosphate + L-Ornithine <=> Orthophosphate + L-Citrulline (R01398, EC 2.1.3.3). Catalysed by ornithine carbamoyltransferase: arcB (MGAS9429_Spy1267).
4) L-Citrulline => N-(L-Arginino)succinate. Reaction R01954. No gene is listed for this step.
5) N-(L-Arginino)succinate => L-Arginine. Reaction R01086. No gene is listed for this step.
6) L-Arginine => CO2 + Ammonia. Reaction R13308. No gene is listed for this step.

Further reactions
* Ammonia <=> Carbamoyl phosphate. ATP + Ammonia + HCO3- <=> ADP + Carbamoyl phosphate + H2O (R00150, EC 2.7.2.2). Catalysed by carbamate kinase: arcC (MGAS9429_Spy1264).
* L-Arginine <=> L-Citrulline. L-Arginine + H2O <=> L-Citrulline + Ammonia (R00552, EC 3.5.3.6). Catalysed by arginine deiminase: arcA (MGAS9429_Spy1269).
* L-Glutamine => Ammonia. L-Glutamine + H2O <=> L-Glutamate + Ammonia (R00256, EC 6.3.5.5). Catalysed by carbamoyl-phosphate synthase large subunit: carB; carbamoyl-phosphate synthase small subunit: carA.
* 2-Oxoglutarate => L-Glutamate. L-Alanine + 2-Oxoglutarate <=> Pyruvate + L-Glutamate (R00258, EC 2.6.1.2). Catalysed by alanine-synthesizing transaminase: MGAS9429_Spy1514.

Name of this pathway: Arginine biosynthesis - Streptococcus pyogenes MGAS9429 (serotype M12)
KEGG pathway spk00220
Class: Metabolism > Amino acid metabolism
